# Microbial metabolism in diverse environments - Streptomyces sp. 769 (part 1 of 3)
KEGG pathway stre01120
Organism: Streptomyces sp. 769 (Prokaryotes > Bacteria > Actinomycetota > Streptomyces)
Projected from a reference pathway through KEGG orthologs, so not all of it need apply to this organism.
Class: Pathway map

Pentose phosphate pathway (Pentose phosphate cycle) (module M00004, complete in this genome)
(1) beta-D-Glucose 6-phosphate <=> D-Glucono-1,5-lactone 6-phosphate. beta-D-Glucose 6-phosphate + NADP+ <=> D-Glucono-1,5-lactone 6-phosphate + NADPH + H+ (R02736, EC 1.1.1.363, 1.1.1.49). Catalysed by glucose-6-phosphate 1-dehydrogenase: GZL_06598. Alternatively: beta-D-Glucose 6-phosphate + NAD+ <=> D-Glucono-1,5-lactone 6-phosphate + NADH + H+ (R10907, EC 1.1.1.363). Catalysed by glucose-6-phosphate 1-dehydrogenase: GZL_06598.
(2) D-Glucono-1,5-lactone 6-phosphate <=> 6-Phospho-D-gluconate. D-Glucono-1,5-lactone 6-phosphate + H2O <=> 6-Phospho-D-gluconate (R02035, EC 3.1.1.31). Catalysed by 6-phosphogluconolactonase: GZL_06596; 6-phosphogluconolactonase: GZL_01926.
(3) 6-Phospho-D-gluconate <=> D-Ribulose 5-phosphate. 6-Phospho-D-gluconate + NADP+ <=> D-Ribulose 5-phosphate + CO2 + NADPH + H+ (R01528, EC 1.1.1.44). Catalysed by 6-phosphogluconate dehydrogenase: GZL_04682. Alternatively: 6-Phospho-D-gluconate + NAD+ <=> D-Ribulose 5-phosphate + CO2 + NADH + H+ (R10221, EC 1.1.1.343). Catalysed by 6-phosphogluconate dehydrogenase: GZL_04682.
(4) D-Ribulose 5-phosphate <=> D-Xylulose 5-phosphate (R01529, EC 5.1.3.1). Catalysed by ribulose-phosphate 3-epimerase: GZL_07230.
(5) From the product of step 3: D-Ribulose 5-phosphate <=> D-Ribose 5-phosphate. D-Ribose 5-phosphate <=> D-Ribulose 5-phosphate (R01056, EC 5.3.1.6). Catalysed by ribose 5-phosphate isomerase B: GZL_05781.
(6) D-Ribose 5-phosphate + D-Xylulose 5-phosphate <=> Sedoheptulose 7-phosphate + D-Glyceraldehyde 3-phosphate. Sedoheptulose 7-phosphate + D-Glyceraldehyde 3-phosphate <=> D-Ribose 5-phosphate + D-Xylulose 5-phosphate (R01641, EC 2.2.1.1). Catalysed by transketolase: GZL_01957, GZL_01958, GZL_06600, GZL_08225.
(7) Sedoheptulose 7-phosphate + D-Glyceraldehyde 3-phosphate <=> D-Erythrose 4-phosphate + D-Fructose 6-phosphate (R08575, EC 2.2.1.2). Catalysed by transaldolase: GZL_06599.
(8) D-Erythrose 4-phosphate + D-Xylulose 5-phosphate <=> D-Fructose 6-phosphate + D-Glyceraldehyde 3-phosphate. D-Fructose 6-phosphate + D-Glyceraldehyde 3-phosphate <=> D-Erythrose 4-phosphate + D-Xylulose 5-phosphate (R01067, EC 2.2.1.1). Catalysed by transketolase: GZL_01957, GZL_01958, GZL_06600, GZL_08225.
(9) D-Fructose 6-phosphate <=> alpha-D-Glucose 6-phosphate. alpha-D-Glucose 6-phosphate <=> D-Fructose 6-phosphate (R13199, EC 5.3.1.9). Catalysed by glucose-6-phosphate isomerase: GZL_06595.
(10) alpha-D-Glucose 6-phosphate <=> beta-D-Glucose 6-phosphate (R02739, EC 5.3.1.9). Catalysed by glucose-6-phosphate isomerase: GZL_06595.

Ectoine biosynthesis, aspartate => ectoine (module M00033, complete in this genome)
(1) L-Aspartate <=> 4-Phospho-L-aspartate. ATP + L-Aspartate <=> ADP + 4-Phospho-L-aspartate (R00480, EC 2.7.2.4). Catalysed by aspartate kinase: GZL_00286, GZL_04394.
(2) 4-Phospho-L-aspartate <=> L-Aspartate 4-semialdehyde. L-Aspartate 4-semialdehyde + Orthophosphate + NADP+ <=> 4-Phospho-L-aspartate + NADPH + H+ (R02291, EC 1.2.1.11). Catalysed by aspartate-semialdehyde dehydrogenase: GZL_00287, GZL_04393, GZL_05772.
(3) L-Aspartate 4-semialdehyde <=> L-2,4-Diaminobutanoate. L-Glutamate + L-Aspartate 4-semialdehyde <=> 2-Oxoglutarate + L-2,4-Diaminobutanoate (R06977, EC 2.6.1.76). Catalysed by diaminobutyrate-2-oxoglutarate transaminase: GZL_02960, GZL_06639.
(4) L-2,4-Diaminobutanoate <=> N(gamma)-Acetyldiaminobutyrate. L-2,4-Diaminobutanoate + Acetyl-CoA <=> N(gamma)-Acetyldiaminobutyrate + CoA (R06978, EC 2.3.1.178). Catalysed by L-2,4-diaminobutyric acid acetyltransferase: GZL_06640.
(5) N(gamma)-Acetyldiaminobutyrate <=> Ectoine. N(gamma)-Acetyldiaminobutyrate <=> H2O + Ectoine (R06979, EC 4.2.1.108). Catalysed by L-ectoine synthase: GZL_06638.

Assimilatory sulfate reduction, sulfate => H2S (module M00176, complete in this genome)
(1) Sulfate <=> Adenylyl sulfate. ATP + Sulfate <=> Diphosphate + Adenylyl sulfate (R00529, EC 2.7.7.4). Catalysed by sulfate adenylyltransferase subunit 1: GZL_02715; sulfate adenylyltransferase subunit 2: GZL_02714.
(2) Adenylyl sulfate <=> 3'-Phosphoadenylyl sulfate. ATP + Adenylyl sulfate <=> ADP + 3'-Phosphoadenylyl sulfate (R00509, EC 2.7.1.25). Catalysed by adenylylsulfate kinase: GZL_02713.
(3) 3'-Phosphoadenylyl sulfate <=> Sulfite. Thioredoxin + 3'-Phosphoadenylyl sulfate <=> Thioredoxin disulfide + Sulfite + Adenosine 3',5'-bisphosphate (R02021, EC 1.8.4.8). Catalysed by phosphoadenosine phosphosulfate reductase: GZL_02712.
(4) Sulfite <=> Hydrogen sulfide. Hydrogen sulfide + 3 NADP+ + 3 H2O <=> Sulfite + 3 NADPH + 3 H+ (R00858, EC 1.8.1.2). Catalysed by sulfite reductase (NADPH) flavoprotein alpha-component: GZL_00618. Alternatively: Hydrogen sulfide + 6 Oxidized ferredoxin + 3 H2O <=> Sulfite + 6 Reduced ferredoxin + 6 H+ (R00859, EC 1.8.7.1). Catalysed by sulfite reductase (ferredoxin): GZL_02710.

Phosphate acetyltransferase-acetate kinase pathway, acetyl-CoA => acetate (module M00579, complete in this genome)
(1) Acetyl-CoA <=> Acetyl phosphate. Acetyl-CoA + Orthophosphate <=> CoA + Acetyl phosphate (R00230, EC 2.3.1.8). Catalysed by phosphate acetyltransferase: GZL_03325.
(2) Acetyl phosphate <=> Acetate. ATP + Acetate <=> ADP + Acetyl phosphate (R00315, EC 2.7.2.1). Catalysed by acetate kinase: GZL_03326.

CAM (Crassulacean acid metabolism), dark (module M00168, complete in this genome)
(1) Phosphoenolpyruvate + CO2 <=> Oxaloacetate. Orthophosphate + Oxaloacetate <=> H2O + Phosphoenolpyruvate + CO2 (R00345, EC 4.1.1.31). Catalysed by phosphoenolpyruvate carboxylase: GZL_05327.
(2) Oxaloacetate <=> (S)-Malate. (S)-Malate + NAD+ <=> Oxaloacetate + NADH + H+ (R00342, EC 1.1.1.37). Catalysed by malate dehydrogenase: GZL_03869.

Reductive citrate cycle (Arnon-Buchanan cycle) (module M00173, partly present)
(1) Acetyl-CoA <=> Pyruvate. 2 Reduced ferredoxin + Acetyl-CoA + CO2 + 2 H+ <=> 2 Oxidized ferredoxin + Pyruvate + CoA (R01196, EC 1.2.7.11). Catalysed by 2-oxoglutarate/2-oxoacid ferredoxin oxidoreductase subunit alpha: GZL_05028; 2-oxoglutarate/2-oxoacid ferredoxin oxidoreductase subunit beta: GZL_05027.
(2) Pyruvate <=> Phosphoenolpyruvate. ATP + Pyruvate + Orthophosphate <=> AMP + Phosphoenolpyruvate + Diphosphate (R00206, EC 2.7.9.1). Catalysed by pyruvate, orthophosphate dikinase: GZL_05905.
(3) Phosphoenolpyruvate <=> Oxaloacetate. Reaction R00345 (GZL_05327), as in step 1 of module M00168.
(4) Oxaloacetate <=> (S)-Malate. Reaction R00342 (GZL_03869), as in step 2 of module M00168.
(5) (S)-Malate <=> Fumarate. (S)-Malate <=> Fumarate + H2O (R01082, EC 4.2.1.2). Catalysed by fumarate hydratase, class I: GZL_03626; fumarate hydratase, class II: GZL_03634.
(6) Fumarate <=> Succinate. Quinone + Succinate <=> Hydroquinone + Fumarate (R02164, EC 1.3.5.1). Catalysed by succinate dehydrogenase flavoprotein subunit: GZL_03601, GZL_03823, GZL_06476; succinate dehydrogenase iron-sulfur subunit: GZL_03602, GZL_03824, GZL_06475; succinate dehydrogenase cytochrome b subunit: GZL_03821, GZL_06477; succinate dehydrogenase membrane anchor subunit: GZL_03822.
(7) Succinate <=> Succinyl-CoA. ATP + Succinate + CoA <=> ADP + Orthophosphate + Succinyl-CoA (R00405, EC 6.2.1.5). Catalysed by succinyl-CoA synthetase alpha subunit: GZL_03880; succinyl-CoA synthetase beta subunit: GZL_03881.
(8) Succinyl-CoA <=> 2-Oxoglutarate. 2 Reduced ferredoxin + Succinyl-CoA + CO2 + 2 H+ <=> 2 Oxidized ferredoxin + 2-Oxoglutarate + CoA (R01197, EC 1.2.7.11, 1.2.7.3). Catalysed by 2-oxoglutarate/2-oxoacid ferredoxin oxidoreductase subunit alpha: GZL_05028; 2-oxoglutarate/2-oxoacid ferredoxin oxidoreductase subunit beta: GZL_05027.
(9) 2-Oxoglutarate <=> Isocitrate. Isocitrate + NADP+ <=> 2-Oxoglutarate + CO2 + NADPH + H+ (R00267, EC 1.1.1.42). Catalysed by isocitrate dehydrogenase: GZL_03870, GZL_07229.
(10) Isocitrate <=> cis-Aconitate. Isocitrate <=> cis-Aconitate + H2O (R01900, EC 4.2.1.3). Catalysed by aconitate hydratase: GZL_02802.
(11) cis-Aconitate <=> Citrate. Citrate <=> cis-Aconitate + H2O (R01325, EC 4.2.1.3). Catalysed by aconitate hydratase: GZL_02802.
(12) Citrate <=> (3S)-Citryl-CoA. Reaction R01322. No gene is listed for this step.
(13) (3S)-Citryl-CoA <=> Oxaloacetate + Acetyl-CoA. Reaction R00354. No gene is listed for this step.

Reductive pentose phosphate cycle (Calvin cycle) (module M00165, partly present)
(1) CO2 + D-Ribulose 1,5-bisphosphate <=> 3-Phospho-D-glycerate. Reaction R00024. No gene is listed for this step.
(2) 3-Phospho-D-glycerate <=> 3-Phospho-D-glyceroyl phosphate. ATP + 3-Phospho-D-glycerate <=> ADP + 3-Phospho-D-glyceroyl phosphate (R01512, EC 2.7.2.3). Catalysed by phosphoglycerate kinase: GZL_06590.
(3) 3-Phospho-D-glyceroyl phosphate <=> D-Glyceraldehyde 3-phosphate. D-Glyceraldehyde 3-phosphate + Orthophosphate + NAD+ <=> 3-Phospho-D-glyceroyl phosphate + NADH + H+ (R01061, EC 1.2.1.12). Catalysed by glyceraldehyde 3-phosphate dehydrogenase (phosphorylating): GZL_06589, GZL_07829.
(4) D-Glyceraldehyde 3-phosphate <=> Glycerone phosphate (R01015, EC 5.3.1.1). Catalysed by triosephosphate isomerase (TIM): GZL_06591.
(5) D-Glyceraldehyde 3-phosphate + Glycerone phosphate <=> D-Fructose 1,6-bisphosphate. D-Fructose 1,6-bisphosphate <=> Glycerone phosphate + D-Glyceraldehyde 3-phosphate (R01068, EC 4.1.2.13). Catalysed by fructose-bisphosphate aldolase, class II: GZL_02036, GZL_04844.
(6) D-Fructose 1,6-bisphosphate <=> D-Fructose 6-phosphate. D-Fructose 1,6-bisphosphate + H2O <=> D-Fructose 6-phosphate + Orthophosphate (R00762, EC 3.1.3.11). Catalysed by fructose-1,6-bisphosphatase II: GZL_03623.
(7) D-Fructose 6-phosphate + D-Glyceraldehyde 3-phosphate <=> D-Erythrose 4-phosphate + D-Xylulose 5-phosphate. Reaction R01067 (GZL_01957, GZL_01958, GZL_06600, GZL_08225), as in step 8 of module M00004.
(8) D-Erythrose 4-phosphate + Glycerone phosphate <=> Sedoheptulose 1,7-bisphosphate. Sedoheptulose 1,7-bisphosphate <=> Glycerone phosphate + D-Erythrose 4-phosphate (R01829, EC 4.1.2.13). Catalysed by fructose-bisphosphate aldolase, class II: GZL_02036, GZL_04844.
(9) From the product of step 7: D-Erythrose 4-phosphate + D-Fructose 6-phosphate <=> Sedoheptulose 7-phosphate + D-Glyceraldehyde 3-phosphate. Reaction R08575 (GZL_06599), as in step 7 of module M00004.
(10) From the product of step 8: Sedoheptulose 1,7-bisphosphate <=> Sedoheptulose 7-phosphate. Reaction R01845. No gene is listed for this step.
(11) Sedoheptulose 7-phosphate + D-Glyceraldehyde 3-phosphate <=> D-Ribose 5-phosphate + D-Xylulose 5-phosphate. Reaction R01641 (GZL_01957, GZL_01958, GZL_06600, GZL_08225), as in step 6 of module M00004.
(12) D-Ribose 5-phosphate <=> D-Ribulose 5-phosphate. Reaction R01056 (GZL_05781), as in step 5 of module M00004.
(13) From the product of step 11: D-Xylulose 5-phosphate <=> D-Ribulose 5-phosphate. Reaction R01529 (GZL_07230), as in step 4 of module M00004.
(14) D-Ribulose 5-phosphate <=> D-Ribulose 1,5-bisphosphate. Reaction R01523. No gene is listed for this step.

Lysine degradation, bacteria, L-lysine => glutarate => succinate/acetyl-CoA (module M00957, partly present)
(1) L-Lysine <=> 5-Aminopentanamide. L-Lysine + Oxygen <=> 5-Aminopentanamide + CO2 + H2O (R00449, EC 1.13.12.2). Catalysed by lysine 2-monooxygenase: GZL_07240.
(2) 5-Aminopentanamide <=> 5-Aminopentanoate. 5-Aminopentanamide + H2O <=> 5-Aminopentanoate + Ammonia (R02273, EC 3.5.1.30). Catalysed by 5-aminopentanamidase: GZL_07239.
(3) 5-Aminopentanoate <=> 5-Oxopentanoate. 5-Aminopentanoate + 2-Oxoglutarate <=> 5-Oxopentanoate + L-Glutamate (R02274, EC 2.6.1.48). Catalysed by 4-aminobutyrate aminotransferase / (S)-3-amino-2-methylpropionate transaminase / 5-aminovalerate transaminase: GZL_03087.
(4) 5-Oxopentanoate <=> Glutarate. 5-Oxopentanoate + NAD+ + H2O <=> Glutarate + NADH + H+ (R02401, EC 1.2.1.20). Catalysed by succinate-semialdehyde dehydrogenase / glutarate-semialdehyde dehydrogenase: GZL_01937, GZL_03934.
(5) Glutarate + 2-Oxoglutarate <=> (S)-2-Hydroxyglutarate + Succinate. Reaction R12216. No gene is listed for this step.
(6) (S)-2-Hydroxyglutarate <=> 2-Oxoglutarate. (S)-2-Hydroxyglutarate + Quinone <=> 2-Oxoglutarate + Hydroquinone (R12217, EC 1.1.5.13). Catalysed by (S)-2-hydroxyglutarate dehydrogenase: GZL_04909.
(7) From the product of step 4: Glutarate <=> Glutaryl-CoA. Reaction R13035. No gene is listed for this step.
(8) Glutaryl-CoA <=> Crotonoyl-CoA. Glutaryl-CoA + Electron-transferring flavoprotein <=> Crotonoyl-CoA + Reduced electron-transferring flavoprotein + CO2 (R02488, EC 1.3.8.6). Catalysed by glutaryl-CoA dehydrogenase: GZL_06774, GZL_08865.
(9) Crotonoyl-CoA <=> (S)-3-Hydroxybutanoyl-CoA. (S)-3-Hydroxybutanoyl-CoA <=> Crotonoyl-CoA + H2O (R03026, EC 4.2.1.17). Catalysed by enoyl-CoA hydratase: GZL_02173, GZL_03298, GZL_08099; 3-hydroxyacyl-CoA dehydrogenase / enoyl-CoA hydratase / 3-hydroxybutyryl-CoA epimerase: GZL_02023.
(10) (S)-3-Hydroxybutanoyl-CoA <=> Acetoacetyl-CoA. (S)-3-Hydroxybutanoyl-CoA + NAD+ <=> Acetoacetyl-CoA + NADH + H+ (R01975, EC 1.1.1.35). Catalysed by 3-hydroxyacyl-CoA dehydrogenase / enoyl-CoA hydratase / 3-hydroxybutyryl-CoA epimerase: GZL_02023.
(11) Acetoacetyl-CoA <=> Acetyl-CoA. 2 Acetyl-CoA <=> CoA + Acetoacetyl-CoA (R00238, EC 2.3.1.16, 2.3.1.9). Catalysed by acetyl-CoA C-acetyltransferase: GZL_01214, GZL_02024, GZL_03349, GZL_05376, GZL_06168, GZL_07424; acetyl-CoA acyltransferase: GZL_02787, GZL_06201.

Ethylmalonyl pathway (module M00373, partly present)
(1) Acetyl-CoA <=> Acetoacetyl-CoA. Reaction R00238 (GZL_01214, GZL_02024, GZL_03349, GZL_05376, GZL_06168, GZL_07424, GZL_02787, GZL_06201), as in step 11 of module M00957.
(2) Acetoacetyl-CoA <=> (R)-3-Hydroxybutanoyl-CoA. Reaction R01977. No gene is listed for this step.
(3) (R)-3-Hydroxybutanoyl-CoA <=> Crotonoyl-CoA. Reaction R03027. No gene is listed for this step.
(4) Crotonoyl-CoA <=> (2S)-Ethylmalonyl-CoA. Reaction R09291. No gene is listed for this step.
(5) (2S)-Ethylmalonyl-CoA <=> (2R)-Ethylmalonyl-CoA (R09979, EC 5.1.99.1). Catalysed by methylmalonyl-CoA/ethylmalonyl-CoA epimerase: GZL_03350.
(6) (2R)-Ethylmalonyl-CoA <=> (2S)-Methylsuccinyl-CoA (R09292, EC 5.4.99.63). Catalysed by ethylmalonyl-CoA mutase: GZL_02324.
(7) (2S)-Methylsuccinyl-CoA <=> 2-Methylfumaryl-CoA. Reaction R09293. No gene is listed for this step.
(8) 2-Methylfumaryl-CoA <=> L-erythro-3-Methylmalyl-CoA. Reaction R05076. No gene is listed for this step.
(9) L-erythro-3-Methylmalyl-CoA <=> Propanoyl-CoA + Glyoxylate. Propanoyl-CoA + Glyoxylate <=> L-erythro-3-Methylmalyl-CoA (R00934, EC 4.1.3.24). Catalysed by malyl-CoA/(S)-citramalyl-CoA lyase: GZL_04819.
(10) Glyoxylate <=> L-Malyl-CoA. L-Malyl-CoA <=> Acetyl-CoA + Glyoxylate (R00473, EC 4.1.3.24). Catalysed by malyl-CoA/(S)-citramalyl-CoA lyase: GZL_04819.
(11) L-Malyl-CoA <=> (S)-Malate. Reaction R10612. No gene is listed for this step.
(12) From the product of step 9: Propanoyl-CoA <=> (S)-Methylmalonyl-CoA. ATP + Propanoyl-CoA + HCO3- <=> ADP + Orthophosphate + (S)-Methylmalonyl-CoA (R01859, EC 6.4.1.3). Catalysed by propionyl-CoA carboxylase alpha subunit: GZL_03971; propionyl-CoA carboxylase beta subunit: GZL_03747; acetyl-CoA/propionyl-CoA/long-chain acyl-CoA carboxylase, biotin carboxylase, biotin carboxyl carrier protein: GZL_03756; acyl-CoA carboxylase epsilon subunit: GZL_03748.
(13) (S)-Methylmalonyl-CoA <=> (R)-Methylmalonyl-CoA. (R)-Methylmalonyl-CoA <=> (S)-Methylmalonyl-CoA (R02765, EC 5.1.99.1). Catalysed by methylmalonyl-CoA/ethylmalonyl-CoA epimerase: GZL_03350.
(14) (R)-Methylmalonyl-CoA <=> Succinyl-CoA (R00833, EC 5.4.99.2). Catalysed by methylmalonyl-CoA mutase: GZL_02056, GZL_02057; methylmalonyl-CoA mutase, N-terminal domain: GZL_03814.

Phenylacetate degradation, phenylaxetate => acetyl-CoA/succinyl-CoA (module M00878, partly present)
(1) Phenylacetic acid <=> Phenylacetyl-CoA. ATP + Phenylacetic acid + CoA <=> AMP + Diphosphate + Phenylacetyl-CoA (R02539, EC 6.2.1.30). Catalysed by phenylacetate-CoA ligase: GZL_07417.
(2) Phenylacetyl-CoA <=> 2-(1,2-Epoxy-1,2-dihydrophenyl)acetyl-CoA. Phenylacetyl-CoA + Oxygen + NADPH + H+ <=> 2-(1,2-Epoxy-1,2-dihydrophenyl)acetyl-CoA + H2O + NADP+ (R09838, EC 1.14.13.149). Catalysed by ring-1,2-phenylacetyl-CoA epoxidase subunit PaaA: GZL_04724; ring-1,2-phenylacetyl-CoA epoxidase subunit PaaB: GZL_04723; ring-1,2-phenylacetyl-CoA epoxidase subunit PaaC: GZL_04722; ring-1,2-phenylacetyl-CoA epoxidase subunit PaaD: GZL_04721; ring-1,2-phenylacetyl-CoA epoxidase subunit PaaE: GZL_04720.
(3) 2-(1,2-Epoxy-1,2-dihydrophenyl)acetyl-CoA <=> 2-Oxepin-2(3H)-ylideneacetyl-CoA (R09837, EC 5.3.3.18). Catalysed by 2-(1,2-epoxy-1,2-dihydrophenyl)acetyl-CoA isomerase: GZL_03564, GZL_05152.
(4) 2-Oxepin-2(3H)-ylideneacetyl-CoA <=> 3-Oxo-5,6-dehydrosuberyl-CoA semialdehyde. Reaction R09836. No gene is listed for this step.
(5) 3-Oxo-5,6-dehydrosuberyl-CoA semialdehyde <=> 3-Oxo-5,6-dehydrosuberyl-CoA. Reaction R09820. No gene is listed for this step.
(6) 3-Oxo-5,6-dehydrosuberyl-CoA <=> 5-Carboxy-2-pentenoyl-CoA. 3-Oxo-5,6-dehydrosuberyl-CoA + CoA <=> 5-Carboxy-2-pentenoyl-CoA + Acetyl-CoA (R09839, EC 2.3.1.223). Catalysed by 2-(1,2-epoxy-1,2-dihydrophenyl)acetyl-CoA isomerase: GZL_03564, GZL_05152.
(7) 5-Carboxy-2-pentenoyl-CoA <=> (3S)-3-Hydroxyadipyl-CoA. 5-Carboxy-2-pentenoyl-CoA + H2O <=> (3S)-3-Hydroxyadipyl-CoA (R06942, EC 4.2.1.17). Catalysed by enoyl-CoA hydratase: GZL_02173, GZL_03298, GZL_08099; 3-hydroxyacyl-CoA dehydrogenase / enoyl-CoA hydratase / 3-hydroxybutyryl-CoA epimerase: GZL_02023.
(8) (3S)-3-Hydroxyadipyl-CoA <=> 3-Oxoadipyl-CoA. (3S)-3-Hydroxyadipyl-CoA + NAD+ <=> 3-Oxoadipyl-CoA + NADH + H+ (R06941, EC 1.1.1.157, 1.1.1.35). Catalysed by 3-hydroxybutyryl-CoA dehydrogenase: GZL_02319, GZL_03365, GZL_04729, GZL_07103, GZL_08814; 3-hydroxyacyl-CoA dehydrogenase / enoyl-CoA hydratase / 3-hydroxybutyryl-CoA epimerase: GZL_02023.
(9) 3-Oxoadipyl-CoA <=> Succinyl-CoA. Succinyl-CoA + Acetyl-CoA <=> CoA + 3-Oxoadipyl-CoA (R00829, EC 2.3.1.16). Catalysed by acetyl-CoA acyltransferase: GZL_02787, GZL_06201.

Formaldehyde assimilation, serine pathway (module M00346, partly present)
(1) Glycine <=> L-Serine. 5,10-Methylenetetrahydrofolate + Glycine + H2O <=> Tetrahydrofolate + L-Serine (R00945, EC 2.1.2.1). Catalysed by glycine hydroxymethyltransferase: GZL_03280, GZL_03382, GZL_03838, GZL_08949.
(2) L-Serine <=> Hydroxypyruvate. Reaction R00588. No gene is listed for this step.
(3) Hydroxypyruvate <=> D-Glycerate. Reaction R01388. No gene is listed for this step.
(4) D-Glycerate <=> 2-Phospho-D-glycerate. D-Glycerate + ATP <=> 2-Phospho-D-glycerate + ADP (R08572, EC 2.7.1.165). Catalysed by glycerate 2-kinase: GZL_02331.
(5) 2-Phospho-D-glycerate <=> Phosphoenolpyruvate. 2-Phospho-D-glycerate <=> Phosphoenolpyruvate + H2O (R00658, EC 4.2.1.11). Catalysed by enolase 1/2/3: GZL_05363.
(6) Phosphoenolpyruvate <=> Oxaloacetate. Reaction R00345 (GZL_05327), as in step 1 of module M00168.
(7) Oxaloacetate <=> (S)-Malate. Reaction R00342 (GZL_03869), as in step 2 of module M00168.
(8) (S)-Malate <=> L-Malyl-CoA. Reaction R01256. No gene is listed for this step.
(9) L-Malyl-CoA <=> Glyoxylate. Reaction R00473 (GZL_04819), as in step 10 of module M00373.
(10) Glyoxylate <=> Glycine. Reaction R00588. No gene is listed for this step.

F420 biosynthesis, archaea (module M00378, partly present)
(1) 5-Amino-6-(1-D-ribitylamino)uracil <=> 5-Amino-5-(4-hydroxybenzyl)-6-(D-ribitylimino)-5,6-dihydrouracil. 5-Amino-6-(1-D-ribitylamino)uracil + L-Tyrosine + S-Adenosyl-L-methionine <=> 5-Amino-5-(4-hydroxybenzyl)-6-(D-ribitylimino)-5,6-dihydrouracil + Iminoglycine + L-Methionine + 5'-Deoxyadenosine (R12161, EC 2.5.1.147). Catalysed by FO synthase: GZL_05186.
(2) 5-Amino-5-(4-hydroxybenzyl)-6-(D-ribitylimino)-5,6-dihydrouracil <=> 7,8-Didemethyl-8-hydroxy-5-deazariboflavin. 5-Amino-5-(4-hydroxybenzyl)-6-(D-ribitylimino)-5,6-dihydrouracil + S-Adenosyl-L-methionine <=> 7,8-Didemethyl-8-hydroxy-5-deazariboflavin + Ammonia + L-Methionine + 5'-Deoxyadenosine (R12162, EC 4.3.1.32). Catalysed by FO synthase: GZL_05186.
(3) New starting compound: (2S)-2-Phospholactate <=> (2S)-Lactyl-2-diphospho-5'-guanosine. (2S)-2-Phospholactate + GTP <=> (2S)-Lactyl-2-diphospho-5'-guanosine + Diphosphate (R09397, EC 2.7.7.68). Catalysed by 2-phospho-L-lactate/phosphoenolpyruvate guanylyltransferase: GZL_03181.
(4) (2S)-Lactyl-2-diphospho-5'-guanosine + 7,8-Didemethyl-8-hydroxy-5-deazariboflavin <=> Coenzyme F420-0. 7,8-Didemethyl-8-hydroxy-5-deazariboflavin + (2S)-Lactyl-2-diphospho-5'-guanosine <=> Coenzyme F420-0 + GMP (R09398, EC 2.7.8.28). Catalysed by LPPG:FO 2-phospho-L-lactate transferase: GZL_05425.
(5) Coenzyme F420-0 <=> Coenzyme F420-1. Coenzyme F420-0 + GTP + L-Glutamate <=> Coenzyme F420-1 + GDP + Orthophosphate (R09399, EC 6.3.2.31). Catalysed by dehydro coenzyme F420 reductase / coenzyme F420-0:L-glutamate ligase / coenzyme F420-1:gamma-L-glutamate ligase: GZL_05424.
(6) Coenzyme F420-1 <=> Coenzyme F420. Coenzyme F420-1 + GTP + L-Glutamate <=> Coenzyme F420 + GDP + Orthophosphate (R09400, EC 6.3.2.34). Catalysed by dehydro coenzyme F420 reductase / coenzyme F420-0:L-glutamate ligase / coenzyme F420-1:gamma-L-glutamate ligase: GZL_05424.

Xylene degradation, xylene => methylbenzoate (module M00537, partly present)
(1) p-Xylene <=> 4-Methylbenzyl alcohol. Reaction R05288. No gene is listed for this step.
(2) 4-Methylbenzyl alcohol <=> p-Tolualdehyde. 4-Methylbenzyl alcohol + NAD+ <=> p-Tolualdehyde + NADH + H+ (R05282, EC 1.1.1.90). Catalysed by aryl-alcohol dehydrogenase: GZL_08631.
(3) p-Tolualdehyde <=> Toluate. p-Tolualdehyde + NADP+ + H2O <=> Toluate + NADPH + H+ (R05289, EC 1.2.1.28). Catalysed by benzaldehyde dehydrogenase (NAD): GZL_02781.
(4) New starting compound: o-Xylene <=> 2-Methylbenzyl alcohol. Reaction R05442. No gene is listed for this step.
(5) 2-Methylbenzyl alcohol <=> 2-Methylbenzaldehyde. 2-Methylbenzyl alcohol + NAD+ <=> 2-Methylbenzaldehyde + NADH + H+ (R05348, EC 1.1.1.90). Catalysed by aryl-alcohol dehydrogenase: GZL_08631.
(6) 2-Methylbenzaldehyde <=> o-Toluate. 2-Methylbenzaldehyde + NADP+ + H2O <=> o-Toluate + NADPH + H+ (R05663, EC 1.2.1.28). Catalysed by benzaldehyde dehydrogenase (NAD): GZL_02781.
(7) New starting compound: m-Xylene <=> 3-Methylbenzyl alcohol. Reaction R05443. No gene is listed for this step.
(8) 3-Methylbenzyl alcohol <=> 3-Methylbenzaldehyde. 3-Methylbenzyl alcohol + NAD+ <=> 3-Methylbenzaldehyde + NADH + H+ (R05347, EC 1.1.1.90). Catalysed by aryl-alcohol dehydrogenase: GZL_08631.
(9) 3-Methylbenzaldehyde <=> m-Methylbenzoate. 3-Methylbenzaldehyde + NADP+ + H2O <=> m-Methylbenzoate + NADPH + H+ (R05664, EC 1.2.1.28). Catalysed by benzaldehyde dehydrogenase (NAD): GZL_02781.

Lysine degradation, bacteria, L-lysine => succinate (module M00956, partly present)
(1) L-Lysine <=> Cadaverine. L-Lysine <=> Cadaverine + CO2 (R00462, EC 4.1.1.18). Catalysed by lysine decarboxylase: GZL_06725.
(2) Cadaverine <=> 5-Aminopentanal. Cadaverine + 2-Oxoglutarate <=> 5-Aminopentanal + L-Glutamate (R12214, EC 2.6.1.82). Catalysed by putrescine aminotransferase: GZL_09114.
(3) 5-Aminopentanal <=> 5-Aminopentanoate. Reaction R12215. No gene is listed for this step.
(4) 5-Aminopentanoate <=> 5-Oxopentanoate. Reaction R02274 (GZL_03087), as in step 3 of module M00957.
(5) 5-Oxopentanoate <=> Glutarate. Reaction R02401 (GZL_01937, GZL_03934), as in step 4 of module M00957.
(6) Glutarate + 2-Oxoglutarate <=> (S)-2-Hydroxyglutarate + Succinate. Reaction R12216. No gene is listed for this step.
(7) (S)-2-Hydroxyglutarate <=> 2-Oxoglutarate. Reaction R12217 (GZL_04909), as in step 6 of module M00957.

Nicotinate degradation, nicotinate => fumarate (module M00622, partly present)
(1) Nicotinate <=> 6-Hydroxynicotinate. Reaction R09473. No gene is listed for this step.
(2) 6-Hydroxynicotinate <=> 2,5-Dihydroxypyridine. Reaction R08764. No gene is listed for this step.
(3) 2,5-Dihydroxypyridine <=> N-Formylmaleamic acid. 2,5-Dihydroxypyridine + Oxygen <=> N-Formylmaleamic acid (R09125, EC 1.13.11.9). Catalysed by 2,5-dihydroxypyridine 5,6-dioxygenase: GZL_07763.
(4) N-Formylmaleamic acid <=> Maleamate. N-Formylmaleamic acid + H2O <=> Maleamate + Formate (R09126, EC 3.5.1.106). Catalysed by N-formylmaleamate deformylase: GZL_07756.
(5) Maleamate <=> Maleic acid. Maleic acid + Ammonia <=> Maleamate + H2O (R03540, EC 3.5.1.107). Catalysed by maleamate amidohydrolase: GZL_07757.
(6) Maleic acid <=> Fumarate (R01087, EC 5.2.1.1). Catalysed by maleate isomerase: GZL_05617.

Semi-phosphorylative Entner-Doudoroff pathway, gluconate => glycerate-3P (module M00308, partly present)
(1) D-Gluconic acid <=> 2-Dehydro-3-deoxy-D-gluconate. Reaction R01538. No gene is listed for this step.
(2) 2-Dehydro-3-deoxy-D-gluconate <=> 2-Dehydro-3-deoxy-6-phospho-D-gluconate. ATP + 2-Dehydro-3-deoxy-D-gluconate <=> ADP + 2-Dehydro-3-deoxy-6-phospho-D-gluconate (R01541, EC 2.7.1.45). Catalysed by 2-dehydro-3-deoxygluconokinase: GZL_03680, GZL_06131.
(3) 2-Dehydro-3-deoxy-6-phospho-D-gluconate <=> D-Glyceraldehyde 3-phosphate + Pyruvate (R05605, EC 4.1.2.14). Catalysed by 2-dehydro-3-deoxyphosphogluconate aldolase / (4S)-4-hydroxy-2-oxoglutarate aldolase: GZL_02587, GZL_06218.
(4) D-Glyceraldehyde 3-phosphate <=> 3-Phospho-D-glyceroyl phosphate. Reaction R01061 (GZL_06589, GZL_07829), as in step 3 of module M00165.
(5) 3-Phospho-D-glyceroyl phosphate <=> 3-Phospho-D-glycerate. Reaction R01512 (GZL_06590), as in step 2 of module M00165.
